Cyanoamino acid metabolism in Listeria seeligeri serovar 1/2b (strain ATCC 35967 / DSM 20751 / CIP 100100 / SLCC 3954)
Subsystem of Path2Models BMID000000141175, a genome-scale metabolic model of Listeria seeligeri serovar 1/2b (strain ATCC 35967 / DSM 20751 / CIP 100100 / SLCC 3954). It holds 9 reactions and 22 genes.
The model assigns no subsystems; reactions are grouped by the KEGG pathway of their KEGG reaction, so a group may be only a fragment of its pathway. Arrows are two-way because the pipeline did not curate directions.

1. 5,10-Methylenetetrahydrofolate:glycine hydroxymethyltransferase, EC 2.1.2.1
   (6R)-5,10-methylenetetrahydrofolate + H2O + glycine <-> L-serine + (6S)-5,6,7,8-tetrahydrofolate  (intracellular)
   Genes: glyA [lse_2440] or gcvT [lse_1264] or MetaCyc_GI10_305_MONOMER or MetaCyc_GI10_2517_MONOMER

2. RXN-5341.c, EC 3.2.1.21
   H2O + linamarin <-> beta-D-glucose + 2-hydroxy-2-methylpropanenitrile  (intracellular)
   Genes: LSE_RS01665 [lse_0321] or LSE_RS05065 [lse_1012] or LSE_RS07600 [lse_1529] or LSE_RS08570 [lse_1700] or MetaCyc_GI10_1552_MONOMER or MetaCyc_GI10_1748_MONOMER or MetaCyc_GI10_262_MONOMER or MetaCyc_GI10_269_MONOMER or MetaCyc_GI10_322_MONOMER or MetaCyc_GI10_337_MONOMER or MetaCyc_GI10_498_MONOMER or MetaCyc_GI10_2693_MONOMER or MetaCyc_GI10_2757_MONOMER

3. RXN-9674.c, EC 3.2.1.21
   beta-D-glucose + (2R)-2-hydroxy-2-methylbutanenitrile <-> lotaustralin + H2O  (intracellular)
   Genes: LSE_RS01665 [lse_0321] or LSE_RS05065 [lse_1012] or LSE_RS07600 [lse_1529] or LSE_RS08570 [lse_1700] or MetaCyc_GI10_1552_MONOMER or MetaCyc_GI10_1748_MONOMER or MetaCyc_GI10_262_MONOMER or MetaCyc_GI10_269_MONOMER or MetaCyc_GI10_322_MONOMER or MetaCyc_GI10_337_MONOMER or MetaCyc_GI10_498_MONOMER or MetaCyc_GI10_2693_MONOMER or MetaCyc_GI10_2757_MONOMER

4. RXN-9588.c, EC 3.2.1.-, 3.2.1.21
   H2O + dhurrin <-> beta-D-glucose + (S)-4-hydroxymandelonitrile  (intracellular)
   Genes: LSE_RS01665 [lse_0321] or LSE_RS05065 [lse_1012] or LSE_RS07600 [lse_1529] or LSE_RS08570 [lse_1700]

5. amygdalin beta-glucosidase, EC 3.2.1.117, 3.2.1.21
   H2O + (R)-amygdalin <-> (R)-prunasin + D-glucopyranose  (intracellular)
   Genes: LSE_RS01665 [lse_0321] or LSE_RS05065 [lse_1012] or LSE_RS07600 [lse_1529] or LSE_RS08570 [lse_1700]

6. (R)-Prunasin beta-D-glucohydrolase, EC 3.2.1.118, 3.2.1.21
   H2O + (R)-prunasin <-> mandelonitrile + D-glucopyranose  (intracellular)
   Genes: LSE_RS01665 [lse_0321] or LSE_RS05065 [lse_1012] or LSE_RS07600 [lse_1529] or LSE_RS08570 [lse_1700]

7. D-Mannitol:NAD+ 2-oxidoreductase, EC 4.2.1.66
   H2O + hydrogen cyanide <-> formamide  (intracellular)
   Genes: MetaCyc_GI10_281_MONOMER

8. L-Asparagine amidohydrolase, EC 3.5.1.1, 3.5.1.38, 3.5.5.4
   NH4(+) + L-aspartate(1-) <-> L-asparagine zwitterion + H2O  (intracellular)
   Genes: LSE_RS09700 [lse_1927] or asnB [lse_1585] or MetaCyc_GI10_1978_MONOMER

9. L-aspartate:ammonia ligase (AMP-forming), EC 6.3.1.1, 6.3.5.4
   H(+) + diphosphate(3-) + AMP + L-asparagine zwitterion <-> NH4(+) + ATP + L-aspartate(1-)  (intracellular)
   Genes: asnB [lse_1585] or LSE_RS09700 [lse_1927] or MetaCyc_GI10_1608_MONOMER